A KEGG organism pathway
Organism: Streptococcus sp. KHUD_012
Derived from the reference map by orthology, which does not show that the pathway is active here.
Only part of this genome's gene assignments is listed here.

[Reactions]
  Acetaldehyde => Acetyl-CoA. Acetaldehyde + CoA + NAD+ <=> Acetyl-CoA + NADH + H+ (R00228, EC 1.2.1.10). Catalysed by acetaldehyde dehydrogenase / alcohol dehydrogenase: adhE (ABVF55_00930).
  1-Hydroxymethylnaphthalene => 1-Naphthaldehyde. 1-Hydroxymethylnaphthalene + NAD+ <=> 1-Naphthaldehyde + NADH + H+ (R06917, EC 1.1.1.1). Catalysed by acetaldehyde dehydrogenase / alcohol dehydrogenase: adhE.
  (2-Naphthyl)methanol => 2-Naphthaldehyde. (2-Naphthyl)methanol + NAD+ <=> 2-Naphthaldehyde + NADH + H+ (R06927, EC 1.1.1.1). Catalysed by acetaldehyde dehydrogenase / alcohol dehydrogenase: adhE.

This pathway is Degradation of aromatic compounds - Streptococcus sp. KHUD_012.
KEGG pathway stkd01220
Class: Pathway map
